Pentose phosphate pathway - Streptomyces sp. BRB040
KEGG pathway stbr00030
Organism: Streptomyces sp. BRB040 (Prokaryotes > Bacteria > Actinomycetota > Streptomyces)
Genes are placed on KEGG's reference pathway by orthology. The organism may not use every step.
Only part of this genome's gene assignments is listed here.
Class: Metabolism > Carbohydrate metabolism

[Pentose phosphate pathway, oxidative phase, glucose-6P => ribulose-5P (module M00006, complete in this genome)]
1. beta-D-Glucose 6-phosphate => D-Glucono-1,5-lactone 6-phosphate. beta-D-Glucose 6-phosphate + NADP+ <=> D-Glucono-1,5-lactone 6-phosphate + NADPH + H+ (R02736, EC 1.1.1.363, 1.1.1.49). Catalysed by glucose-6-phosphate 1-dehydrogenase: zwf (ABDE16_05625), zwf (ABDE16_27480). Alternatively: beta-D-Glucose 6-phosphate + NAD+ <=> D-Glucono-1,5-lactone 6-phosphate + NADH + H+ (R10907, EC 1.1.1.363). Catalysed by glucose-6-phosphate 1-dehydrogenase: zwf.
2. D-Glucono-1,5-lactone 6-phosphate => 6-Phospho-D-gluconate. D-Glucono-1,5-lactone 6-phosphate + H2O <=> 6-Phospho-D-gluconate (R02035, EC 3.1.1.31). Catalysed by 6-phosphogluconolactonase: pgl (ABDE16_27470).
3. 6-Phospho-D-gluconate => D-Ribulose 5-phosphate. 6-Phospho-D-gluconate + NADP+ <=> D-Ribulose 5-phosphate + CO2 + NADPH + H+ (R01528, EC 1.1.1.44). Catalysed by 6-phosphogluconate dehydrogenase: gndA (ABDE16_02465), gnd (ABDE16_05640), gnd (ABDE16_18335). Alternatively: 6-Phospho-D-gluconate + NAD+ <=> D-Ribulose 5-phosphate + CO2 + NADH + H+ (R10221, EC 1.1.1.343). Catalysed by 6-phosphogluconate dehydrogenase: gndA, gnd.

[Pentose phosphate pathway, non-oxidative phase, fructose-6P => ribose-5P (module M00007, complete in this genome)]
1. D-Fructose 6-phosphate + D-Glyceraldehyde 3-phosphate <=> D-Erythrose 4-phosphate + D-Xylulose 5-phosphate (R01067, EC 2.2.1.1). Catalysed by transketolase: tkt (ABDE16_05615).
2. D-Erythrose 4-phosphate + D-Fructose 6-phosphate <=> Sedoheptulose 7-phosphate + D-Glyceraldehyde 3-phosphate. Sedoheptulose 7-phosphate + D-Glyceraldehyde 3-phosphate <=> D-Erythrose 4-phosphate + D-Fructose 6-phosphate (R08575, EC 2.2.1.2). Catalysed by transaldolase: tal (ABDE16_05620), tal (ABDE16_27485).
3. Sedoheptulose 7-phosphate + D-Glyceraldehyde 3-phosphate <=> D-Ribose 5-phosphate + D-Xylulose 5-phosphate (R01641, EC 2.2.1.1). Catalysed by transketolase: tkt.
4. D-Xylulose 5-phosphate <=> D-Ribulose 5-phosphate. D-Ribulose 5-phosphate <=> D-Xylulose 5-phosphate (R01529, EC 5.1.3.1). Catalysed by ribulose-phosphate 3-epimerase: rpe (ABDE16_30460).
5. D-Ribulose 5-phosphate <=> D-Ribose 5-phosphate. Reaction R01056.

[Pentose phosphate pathway (Pentose phosphate cycle) (module M00004, partly present)]
1. beta-D-Glucose 6-phosphate => D-Glucono-1,5-lactone 6-phosphate. Reaction R02736 (zwf), as in step 1 of module M00006. Alternatively: Reaction R10907 (zwf), as in step 1 of module M00006.
2. D-Glucono-1,5-lactone 6-phosphate => 6-Phospho-D-gluconate. Reaction R02035 (pgl), as in step 2 of module M00006.
3. 6-Phospho-D-gluconate => D-Ribulose 5-phosphate. Reaction R01528 (gndA, gnd), as in step 3 of module M00006. Alternatively: Reaction R10221 (gndA, gnd), as in step 3 of module M00006.
4. D-Ribulose 5-phosphate <=> D-Xylulose 5-phosphate. Reaction R01529 (rpe), as in step 4 of module M00007.
5. From the product of step 3: D-Ribulose 5-phosphate <=> D-Ribose 5-phosphate. Reaction R01056.
6. D-Ribose 5-phosphate + D-Xylulose 5-phosphate <=> Sedoheptulose 7-phosphate + D-Glyceraldehyde 3-phosphate. Reaction R01641 (tkt), as in step 3 of module M00007.
7. Sedoheptulose 7-phosphate + D-Glyceraldehyde 3-phosphate <=> D-Erythrose 4-phosphate + D-Fructose 6-phosphate. Reaction R08575 (tal), as in step 2 of module M00007.
8. D-Erythrose 4-phosphate + D-Xylulose 5-phosphate <=> D-Fructose 6-phosphate + D-Glyceraldehyde 3-phosphate. Reaction R01067 (tkt), as in step 1 of module M00007.
9. D-Fructose 6-phosphate <=> alpha-D-Glucose 6-phosphate. alpha-D-Glucose 6-phosphate <=> D-Fructose 6-phosphate (R13199, EC 5.3.1.9). Catalysed by glucose-6-phosphate isomerase: pgi (ABDE16_05635), pgi (ABDE16_27425).
10. alpha-D-Glucose 6-phosphate <=> beta-D-Glucose 6-phosphate (R02739, EC 5.3.1.9). Catalysed by glucose-6-phosphate isomerase: pgi.

[Further reactions]
D-Xylulose 5-phosphate => D-Glyceraldehyde 3-phosphate. D-Xylulose 5-phosphate + Orthophosphate <=> Acetyl phosphate + D-Glyceraldehyde 3-phosphate + H2O (R01621, EC 4.1.2.9). Catalysed by xylulose-5-phosphate/fructose-6-phosphate phosphoketolase: ABDE16_01310.
D-Fructose 1,6-bisphosphate => D-Fructose 6-phosphate. D-Fructose 1,6-bisphosphate + H2O <=> D-Fructose 6-phosphate + Orthophosphate (R00762, EC 3.1.3.11). Catalysed by fructose-1,6-bisphosphatase II: glpX (ABDE16_13305).
alpha-D-Glucose 6-phosphate <=> beta-D-Fructose 6-phosphate (R02740, EC 5.3.1.9). Catalysed by glucose-6-phosphate isomerase: pgi.
alpha-D-Ribose 1-phosphate <=> D-Ribose 5-phosphate (R01057, EC 5.4.2.2). Catalysed by phosphoglucomutase: pgm (ABDE16_35795).
2-Deoxy-D-ribose 5-phosphate <=> D-Glyceraldehyde 3-phosphate. 2-Deoxy-D-ribose 5-phosphate <=> D-Glyceraldehyde 3-phosphate + Acetaldehyde (R01066, EC 4.1.2.4). Catalysed by deoxyribose-phosphate aldolase: deoC (ABDE16_08850), deoC (ABDE16_14390).

[Modules complete in this genome]
Pentose phosphate pathway, oxidative phase, glucose-6P => ribulose-5P (M00006)
Pentose phosphate pathway, non-oxidative phase, fructose-6P => ribose-5P (M00007)
